One subsystem of Lactobacillus casei LOCK919 (Tjmoutinho/Lactobacillus), a genome-scale metabolic model of Lacticaseibacillus casei LOCK919: 10 reactions and 9 genes.
The model file names no subsystems; reactions are grouped by the subsystem or pathway that their identifiers have in BiGG, VMH, KEGG or MetaCyc, so a group may be only a fragment of its pathway.

1. N-Ribosylnicotinamide:orthophosphate ribosyltransferase, EC 2.4.2.1
   Phosphate + N-Ribosylnicotinamide ⇌ H+ + Nicotinamide + Ribose 1-phosphate  (cytosol)
   Genes: 1318635_._3_._peg_._291

2. Nicotinamide amidohydrolase, EC 3.5.1.19, 3.5.1.4
   H2O + Nicotinamide → NH3 + Niacin  (cytosol)
   Genes: 1318635_._3_._peg_._2959

3. Nicotinate D-ribonucleoside:orthophosphate ribosyltransferase, EC 2.4.2.1
   Phosphate + Nicotinate D-ribonucleoside ⇌ H+ + Niacin + Ribose 1-phosphate  (cytosol)
   Genes: 1318635_._3_._peg_._291

4. Nicotinate D-ribonucleotide:diphosphate phosphoribosyltransferase, EC 2.4.2.11
   PPi + Nicotinate ribonucleotide ⇌ PRPP + Niacin  (cytosol)
   Genes: 1318635_._3_._peg_._1928 or 1318635_._3_._peg_._2958

5. Nicotinate-nucleotide:pyrophosphate phosphoribosyltransferase (carboxylating), EC 2.4.2.19
   H+ + PRPP + Quinolinate → CO2 + PPi + Nicotinate ribonucleotide  (cytosol)
   Genes: 1318635_._3_._peg_._1232

6. ATP:nicotinamide-nucleotide adenylyltransferase, EC 2.7.7.1, 2.7.7.18
   ATP + Nicotinate ribonucleotide ⇌ PPi + Deamido-NAD  (cytosol)
   Genes: 1318635_._3_._peg_._1811 or 1318635_._3_._peg_._1811

7. deamido-NAD+:ammonia ligase (AMP-forming), EC 6.3.1.5, 6.3.5.1
   ATP + NH3 + Deamido-NAD → NAD + PPi + AMP + 2 H+  (cytosol)
   Genes: 1318635_._3_._peg_._1926

8. ATP:N-ribosylnicotinamide 5'-phosphotransferase, EC 2.7.1.22
   ATP + N-Ribosylnicotinamide ⇌ ADP + H+ + Nicotinamide ribonucleotide  (cytosol)
   Genes: 1318635_._3_._peg_._1693

9. ATP:nicotinamide-nucleotide adenylyltransferase, EC 2.7.7.1, 2.7.7.18
   ATP + Nicotinamide ribonucleotide ⇌ NAD + PPi  (cytosol)
   Genes: 1318635_._3_._peg_._1811

10. ATP:NAD+ 2'-phosphotransferase, EC 2.7.1.23
   ATP + NAD ⇌ NADP + ADP + H+  (cytosol)
   Genes: 1318635_._3_._peg_._1010

Genes: 1318635_._3_._peg_._1232, 1318635_._3_._peg_._2959, 1318635_._3_._peg_._1811, 1318635_._3_._peg_._291, 1318635_._3_._peg_._1928, 1318635_._3_._peg_._2958, 1318635_._3_._peg_._1693, 1318635_._3_._peg_._1010, 1318635_._3_._peg_._1926

Subsystem: Nicotinate and nicotinamide metabolism